Pathway: Biosynthesis of secondary metabolites - Emydura macquarii macquarii (eastern short-necked turtle) (part 2 of 2)
KEGG pathway emq01110
Organism: Emydura macquarii macquarii (eastern short-necked turtle) (Eukaryotes > Animals > Reptiles > Testudines)
Projected from a reference pathway through KEGG orthologs, so not all of it need apply to this organism.
Only part of this genome's gene assignments is listed here.

Further reactions:
- Phosphatidylcholine <=> Phosphatidate. Phosphatidylcholine + H2O <=> Phosphatidate + Choline (R01310, EC 3.1.4.4). Catalysed by phospholipase D1/2: PLD1, PLD2; phospholipase D3/4: 137150118, PLD4, PLD3.
- Phosphatidate <=> 1-Acyl-sn-glycerol 3-phosphate. Phosphatidate + CoA <=> 1-Acyl-sn-glycerol 3-phosphate + Acyl-CoA (R02241, EC 2.3.1.51). Catalysed by lysocardiolipin and lysophospholipid acyltransferase: LCLAT1 (137164179); lysophosphatidic acid acyltransferase / lysophosphatidylinositol acyltransferase: AGPAT3 (137151008), AGPAT4 (137161507); lysophosphatidiate acyltransferase: AGPAT5 (137142635).
- 1,2-Diacyl-sn-glycerol <=> Phosphatidate. ATP + 1,2-Diacyl-sn-glycerol <=> ADP + Phosphatidate (R02240, EC 2.7.1.107). Catalysed by diacylglycerol kinase (ATP): DGKA (137141048), DGKI (137145500), DGKG (137146972), DGKD (137147086), DGKE (137152852), DGKK (137153329), DGKQ (137156496), DGKZ (137159404), DGKB (137162369), DGKH (137163093).
- Links Triacylglycerol and 1,2-Diacyl-sn-glycerol. Triacylglycerol + CoA <=> 1,2-Diacyl-sn-glycerol + Acyl-CoA (R02251, EC 2.3.1.20). Catalysed by diacylglycerol O-acyltransferase 2: DGAT2 (137143453), 137153209; 2-acylglycerol O-acyltransferase 3: MOGAT3 (137158689).
- Phosphatidylcholine <=> (9Z,12Z,15Z)-Octadecatrienoic acid. Phosphatidylcholine + H2O <=> 1-Acyl-sn-glycero-3-phosphocholine + (9Z,12Z,15Z)-Octadecatrienoic acid (R07859, EC 3.1.1.4). Catalysed by secretory phospholipase A2: 137165966; phospholipase B1, membrane-associated: PLB1 (137164170); calcium-independent phospholipase A2: PLA2G6 (137160714).
- Phosphatidylethanolamine <=> 1,2-Diacyl-sn-glycerol. Phosphatidylethanolamine + H2O <=> 1,2-Diacyl-sn-glycerol + Ethanolamine phosphate (R02052, EC 3.1.4.62). Catalysed by sphingomyelin synthase / ceramide phosphoethanolamine synthase / phosphatidylethanolamine phospholipase C: SGMS1 (137156112), SGMS2 (137166482); ceramide phosphoethanolamine synthase / phosphatidylethanolamine phospholipase C: SAMD8 (137147375).
- Phosphatidylethanolamine <=> 1,2-Diacyl-sn-glycerol. CDP-ethanolamine + 1,2-Diacyl-sn-glycerol <=> CMP + Phosphatidylethanolamine (R02057, EC 2.7.8.1). Catalysed by choline/ethanolamine phosphotransferase: CEPT1 (137142442).
- L-Glutamate 5-semialdehyde <=> L-Glutamyl 5-phosphate. L-Glutamate 5-semialdehyde + Orthophosphate + NADP+ <=> L-Glutamyl 5-phosphate + NADPH + H+ (R03313, EC 1.2.1.41). Catalysed by delta-1-pyrroline-5-carboxylate synthetase: ALDH18A1.
- L-Ornithine <=> Putrescine. L-Ornithine <=> Putrescine + CO2 (R00670, EC 4.1.1.17). Catalysed by ornithine decarboxylase: AZIN2 (137143794), ODC1 (137150758).
- sn-Glycerol 3-phosphate <=> Glycerone phosphate. sn-Glycerol 3-phosphate + NAD+ <=> Glycerone phosphate + NADH + H+ (R00842, EC 1.1.1.8). Catalysed by glycerol-3-phosphate dehydrogenase (NAD+): GPD1 (137141003), 137153807, GPD1L (137162242).
- sn-Glycerol 3-phosphate <=> Glycerone phosphate. sn-Glycerol 3-phosphate + FAD <=> Glycerone phosphate + FADH2 (R00848, EC 1.1.5.3). Catalysed by glycerol-3-phosphate dehydrogenase: GPD2 (137153728).
- 3,4-Dihydroxy-5-polyprenylbenzoate <=> 3-Methoxy-4-hydroxy-5-polyprenylbenzoate. 3,4-Dihydroxy-5-polyprenylbenzoate + S-Adenosyl-L-methionine <=> 3-Methoxy-4-hydroxy-5-polyprenylbenzoate + S-Adenosyl-L-homocysteine (R08771, EC 2.1.1.114). Catalysed by polyprenyldihydroxybenzoate methyltransferase / 3-demethylubiquinol 3-O-methyltransferase: COQ3 (137141170).
- 3-Methoxy-4-hydroxy-5-polyprenylbenzoate <=> 2-Polyprenyl-6-methoxyphenol. 3-Methoxy-4-hydroxy-5-polyprenylbenzoate <=> 2-Polyprenyl-6-methoxyphenol + CO2 (R08772, EC 4.1.1.130). Catalysed by 4-hydroxy-3-methoxy-5-polyprenylbenzoate decarboxylase: COQ4 (137148893).
- 2-Polyprenyl-3-methyl-5-hydroxy-6-methoxy-1,4-benzoquinone <=> Ubiquinone. 2-Polyprenyl-3-methyl-5-hydroxy-6-methoxy-1,4-benzoquinone + S-Adenosyl-L-methionine <=> Ubiquinone + S-Adenosyl-L-homocysteine (R08781, EC 2.1.1.64). Catalysed by polyprenyldihydroxybenzoate methyltransferase / 3-demethylubiquinol 3-O-methyltransferase: COQ3.
- 2-Polyprenyl-3-methyl-6-methoxy-1,4-benzoquinone <=> 2-Polyprenyl-3-methyl-5-hydroxy-6-methoxy-1,4-benzoquinone. 2-Polyprenyl-3-methyl-6-methoxy-1,4-benzoquinone + NADH + Oxygen <=> 2-Polyprenyl-3-methyl-5-hydroxy-6-methoxy-1,4-benzoquinone + NAD+ + H2O (R13408, EC 1.14.13.253). Catalysed by 3-demethoxyubiquinone 3-hydroxylase (NADH): COQ7 (137155294).
- D-Fructose 6-phosphate <=> D-Fructose 1,6-bisphosphate. ATP + D-Fructose 6-phosphate <=> ADP + D-Fructose 1,6-bisphosphate (R00756, EC 2.7.1.11). Catalysed by 6-phosphofructokinase 1: PFKM (137141100), PFKL (137147049), PFKP (137149225).
- D-Fructose 1,6-bisphosphate <=> Glycerone phosphate + D-Glyceraldehyde 3-phosphate (R01068, EC 4.1.2.13). Catalysed by fructose-bisphosphate aldolase, class I: ALDOB (137156433), ALDOA (137163582), ALDOC (137164904).
- D-Glyceraldehyde 3-phosphate <=> Glycerone phosphate (R01015, EC 5.3.1.1). Catalysed by triosephosphate isomerase (TIM): TPI1 (137151622).
- D-Glyceraldehyde 3-phosphate <=> 3-Phospho-D-glyceroyl phosphate. D-Glyceraldehyde 3-phosphate + Orthophosphate + NAD+ <=> 3-Phospho-D-glyceroyl phosphate + NADH + H+ (R01061, EC 1.2.1.12). Catalysed by glyceraldehyde 3-phosphate dehydrogenase (phosphorylating): GAPDH (137151642).
- D-Ribose 5-phosphate <=> 5-Phospho-alpha-D-ribose 1-diphosphate. ATP + D-Ribose 5-phosphate <=> AMP + 5-Phospho-alpha-D-ribose 1-diphosphate (R01049, EC 2.7.6.1). Catalysed by ribose-phosphate pyrophosphokinase: PRPS1 (137153277), PRPS2 (137165035).
- D-Ribose 5-phosphate <=> D-Ribulose 5-phosphate (R01056, EC 5.3.1.6). Catalysed by ribose 5-phosphate isomerase A: RPIA (137166085).
- L-2-Aminoadipate <=> 2-Oxoadipate. L-2-Aminoadipate + 2-Oxoglutarate <=> 2-Oxoadipate + L-Glutamate (R01939, EC 2.6.1.39). Catalysed by kynurenine/2-aminoadipate aminotransferase: 137155456, AADAT (137155457).
- 2-Oxoadipate <=> Glutaryl-CoA. 2-Oxoadipate + CoA + NAD+ <=> Glutaryl-CoA + CO2 + NADH + H+ (R01933, EC 1.2.1.-). Catalysed by dihydrolipoyl dehydrogenase: DLD; 2-oxoglutarate dehydrogenase E2 component (dihydrolipoamide succinyltransferase): DLST; 2-oxoadipate dehydrogenase E1 component: DHTKD1 (137144512).
- Glutaryl-CoA <=> Crotonoyl-CoA. Glutaryl-CoA + Electron-transferring flavoprotein <=> Crotonoyl-CoA + Reduced electron-transferring flavoprotein + CO2 (R02488, EC 1.3.8.6). Catalysed by glutaryl-CoA dehydrogenase: GCDH (137161316).
- L-2-Aminoadipate 6-semialdehyde <=> N6-(L-1,3-Dicarboxypropyl)-L-lysine. N6-(L-1,3-Dicarboxypropyl)-L-lysine + NAD+ + H2O <=> L-Glutamate + L-2-Aminoadipate 6-semialdehyde + NADH + H+ (R02313, EC 1.5.1.9). Catalysed by alpha-aminoadipic semialdehyde synthase: AASS (137163871).
- N6-(L-1,3-Dicarboxypropyl)-L-lysine <=> L-Lysine. N6-(L-1,3-Dicarboxypropyl)-L-lysine + NADP+ + H2O <=> L-Lysine + 2-Oxoglutarate + NADPH + H+ (R00716, EC 1.5.1.8). Catalysed by alpha-aminoadipic semialdehyde synthase: AASS.
- Cephalosporin C <=> (7R)-7-(5-Carboxy-5-oxopentanoyl)aminocephalosporinate. Cephalosporin C + H2O + Oxygen <=> (7R)-7-(5-Carboxy-5-oxopentanoyl)aminocephalosporinate + Ammonia + Hydrogen peroxide (R07400, EC 1.4.3.3). Catalysed by D-amino-acid oxidase: DAO (137147424).
- S-Adenosyl-L-methionine <=> S-Adenosylmethioninamine. S-Adenosyl-L-methionine + H+ <=> S-Adenosylmethioninamine + CO2 (R00178, EC 4.1.1.50). Catalysed by S-adenosylmethionine decarboxylase: AMD1 (137152084).
- L-Arginine <=> Urea + L-Ornithine. L-Arginine + H2O <=> L-Ornithine + Urea (R00551, EC 3.5.3.1). Catalysed by arginase: ARG1 (137152172), ARG2 (137159446).
- L-Arginine <=> L-Citrulline. 2 L-Arginine + 4 Oxygen + 3 NADPH + 3 H+ <=> 2 Nitric oxide + 2 L-Citrulline + 3 NADP+ + 4 H2O (R00557, EC 1.14.13.39). Catalysed by nitric-oxide synthase, brain: NOS1 (137154464); nitric-oxide synthase, inducible: NOS2 (137146447); nitric-oxide synthase, endothelial: NOS3 (137145109).
- Propanoyl-CoA <=> (S)-Methylmalonyl-CoA. ATP + Propanoyl-CoA + HCO3- <=> ADP + Orthophosphate + (S)-Methylmalonyl-CoA (R01859, EC 6.4.1.3). Catalysed by propionyl-CoA carboxylase alpha subunit: PCCA (137145867); propionyl-CoA carboxylase beta subunit: PCCB (137147074).
- Isocitrate <=> 2-Oxoglutarate. Isocitrate + NAD+ <=> 2-Oxoglutarate + CO2 + NADH + H+ (R00709, EC 1.1.1.41). Catalysed by isocitrate dehydrogenase (NAD+): IDH3B (137143613), IDH3A (137144474), IDH3G (137155926).
- Isocitrate <=> Oxalosuccinate. Isocitrate + NADP+ <=> Oxalosuccinate + NADPH + H+ (R01899, EC 1.1.1.42). Catalysed by isocitrate dehydrogenase: IDH1 (137153425), IDH2 (137157983).
- Oxalosuccinate <=> 2-Oxoglutarate. Oxalosuccinate <=> 2-Oxoglutarate + CO2 (R00268, EC 1.1.1.42). Catalysed by isocitrate dehydrogenase: IDH1, IDH2.
- (S)-Malate <=> Fumarate. (S)-Malate <=> Fumarate + H2O (R01082, EC 4.2.1.2). Catalysed by fumarate hydratase, class II: FH (137167635).
- D-Glucose 1-phosphate <=> alpha-D-Glucose 6-phosphate (R00959, EC 5.4.2.2). Catalysed by phosphoglucomutase: PGM1 (137144997).
- beta-D-Glucose 6-phosphate <=> D-Glucono-1,5-lactone 6-phosphate. beta-D-Glucose 6-phosphate + NADP+ <=> D-Glucono-1,5-lactone 6-phosphate + NADPH + H+ (R02736, EC 1.1.1.363, 1.1.1.49). Catalysed by glucose-6-phosphate 1-dehydrogenase: G6PD (137152348).
- D-Glucono-1,5-lactone 6-phosphate <=> 6-Phospho-D-gluconate. D-Glucono-1,5-lactone 6-phosphate + H2O <=> 6-Phospho-D-gluconate (R02035, EC 3.1.1.31). Catalysed by 6-phosphogluconolactonase: PGLS (137161418).
- 6-Phospho-D-gluconate <=> D-Ribulose 5-phosphate. 6-Phospho-D-gluconate + NADP+ <=> D-Ribulose 5-phosphate + CO2 + NADPH + H+ (R01528, EC 1.1.1.44). Catalysed by 6-phosphogluconate dehydrogenase: PGD (137165883).
- 6-Phospho-D-gluconate <=> D-Ribulose 5-phosphate. 6-Phospho-D-gluconate + NAD+ <=> D-Ribulose 5-phosphate + CO2 + NADH + H+ (R10221, EC 1.1.1.343). Catalysed by 6-phosphogluconate dehydrogenase: PGD.
- beta-D-Glucose 6-phosphate <=> D-Glucono-1,5-lactone 6-phosphate. beta-D-Glucose 6-phosphate + NAD+ <=> D-Glucono-1,5-lactone 6-phosphate + NADH + H+ (R10907, EC 1.1.1.363). Catalysed by glucose-6-phosphate 1-dehydrogenase: G6PD.
- D-Glucose 1-phosphate <=> D-Glucose 6-phosphate (R08639, EC 5.4.2.2). Catalysed by phosphoglucomutase: PGM1.
- D-Glucose 6-phosphate <=> D-Glucose. ATP + D-Glucose <=> ADP + D-Glucose 6-phosphate (R00299, EC 2.7.1.2). Catalysed by glucokinase: GCK (137151560).
- D-Gluconic acid <=> 6-Phospho-D-gluconate. ATP + D-Gluconic acid <=> ADP + 6-Phospho-D-gluconate (R01737, EC 2.7.1.12). Catalysed by gluconokinase: IDNK (137167235).
- D-Glucose 6-phosphate <=> 1D-myo-Inositol 3-phosphate (R07324, EC 5.5.1.4). Catalysed by myo-inositol-1-phosphate synthase: ISYNA1 (137161521).
- 1D-myo-Inositol 3-phosphate <=> myo-Inositol. 1D-myo-Inositol 3-phosphate + H2O <=> myo-Inositol + Orthophosphate (R01187, EC 3.1.3.25). Catalysed by myo-inositol-1(or 4)-monophosphatase: IMPA2 (137153015), IMPA1 (137156671).
- Starch <=> D-Glucose 1-phosphate. Starch + Orthophosphate <=> Amylose + D-Glucose 1-phosphate (R02111, EC 2.4.1.1). Catalysed by glycogen debranching enzyme: AGL (137146837).
- alpha,alpha-Trehalose <=> D-Glucose. alpha,alpha-Trehalose + H2O <=> 2 D-Glucose (R00010, EC 3.2.1.28). Catalysed by alpha,alpha-trehalase: TREH (137165244).
- Succinate <=> Succinyl-CoA. GTP + Succinate + CoA <=> GDP + Orthophosphate + Succinyl-CoA (R00432, EC 6.2.1.4). Catalysed by succinyl-CoA synthetase alpha subunit: SUCLG1 (137157794); succinyl-CoA synthetase beta subunit: SUCLG2 (137148909), SUCLA2 (137163072).
- Succinate <=> Succinyl-CoA. ITP + Succinate + CoA <=> IDP + Orthophosphate + Succinyl-CoA (R00727, EC 6.2.1.4). Catalysed by succinyl-CoA synthetase alpha subunit: SUCLG1; succinyl-CoA synthetase beta subunit: SUCLG2, SUCLA2.
- Succinate <=> Fumarate. Quinone + Succinate <=> Hydroquinone + Fumarate (R02164, EC 1.3.5.1). Catalysed by succinate dehydrogenase (ubiquinone) cytochrome b560 subunit: SDHC (137167358).
- L-Threonine <=> Glycine. L-Threonine <=> Glycine + Acetaldehyde (R00751, EC 4.1.2.48). Catalysed by threonine aldolase: 137152524.
- L-Threonine <=> 2-Oxobutanoate. L-Threonine <=> 2-Oxobutanoate + Ammonia (R00996, EC 4.3.1.19). Catalysed by threonine dehydratase: 137147547.
- AMP <=> ADP. ADP + H2O <=> AMP + Orthophosphate (R00122, EC 3.6.1.5). Catalysed by apyrase: ENTPD1, 137161943, 137162014, ENTPD3.
- AMP <=> ADP. ATP + AMP <=> 2 ADP (R00127, EC 2.7.4.3). Catalysed by adenylate kinase: AK6 (137166967).
- IMP <=> 1-(5'-Phosphoribosyl)-5-formamido-4-imidazolecarboxamide. IMP + H2O <=> 1-(5'-Phosphoribosyl)-5-formamido-4-imidazolecarboxamide (R01127, EC 3.5.4.10). Catalysed by phosphoribosylaminoimidazolecarboxamide formyltransferase / IMP cyclohydrolase: ATIC (137153404).
- Xanthosine 5'-phosphate <=> Xanthine. Xanthosine 5'-phosphate + Diphosphate <=> Xanthine + 5-Phospho-alpha-D-ribose 1-diphosphate (R02142, EC 2.4.2.8). Catalysed by hypoxanthine phosphoribosyltransferase: HPRT1 (137153038).
- Xanthosine 5'-phosphate <=> Xanthosine. Xanthosine 5'-phosphate + H2O <=> Xanthosine + Orthophosphate (R02719, EC 3.1.3.5). Catalysed by 5'-nucleotidase: NT5C1A (137143738), NT5M (137144084), NT5C2 (137146012), 137147978, NT5C1B (137150737), NT5C (137152692), 137167053.
- L-Asparagine <=> L-Aspartate. L-Asparagine + H2O <=> L-Aspartate + Ammonia (R00485, EC 3.5.1.1). Catalysed by L-asparaginase / beta-aspartyl-peptidase: ASRGL1 (137143053), 137164615.
- L-Asparagine <=> L-Aspartate. ATP + L-Aspartate + L-Glutamine + H2O <=> AMP + Diphosphate + L-Asparagine + L-Glutamate (R00578, EC 6.3.5.4). Catalysed by asparagine synthase (glutamine-hydrolysing): ASNS (137162390).
- N-Acetylornithine <=> L-Ornithine. N-Acetylornithine + H2O <=> Acetate + L-Ornithine (R00669, EC 3.5.1.14). Catalysed by aminoacylase: ACY1 (137161738).
- (S)-Lactate <=> Pyruvate. (S)-Lactate + NAD+ <=> Pyruvate + NADH + H+ (R00703, EC 1.1.1.27). Catalysed by L-lactate dehydrogenase: 137148113, LDHB (137160615).
- Ethanol <=> Acetaldehyde. Ethanol + NADP+ <=> Acetaldehyde + NADPH + H+ (R00746, EC 1.1.1.2). Catalysed by alcohol dehydrogenase (NADP+): AKR1A1 (137166155).
- Ethanol <=> Acetaldehyde. Ethanol + NAD+ <=> Acetaldehyde + NADH + H+ (R00754, EC 1.1.1.1). Catalysed by S-(hydroxymethyl)glutathione dehydrogenase / alcohol dehydrogenase: 137159047.
- 5-Phosphoribosylamine <=> 5-Phospho-alpha-D-ribose 1-diphosphate. 5-Phosphoribosylamine + Diphosphate + L-Glutamate <=> L-Glutamine + 5-Phospho-alpha-D-ribose 1-diphosphate + H2O (R01072, EC 2.4.2.14). Catalysed by amidophosphoribosyltransferase: PPAT (137141641).
- Butanoyl-CoA <=> Crotonoyl-CoA. Butanoyl-CoA + FAD <=> FADH2 + Crotonoyl-CoA (R01175, EC 1.3.3.6, 1.3.8.7). Catalysed by acyl-CoA oxidase: ACOX1, ACOX3; acyl-CoA dehydrogenase: ACADM (137163241); short-chain 2-methylacyl-CoA dehydrogenase: ACADSB (137143602).
- alpha-D-Glucose <=> beta-D-Glucose (R01602, EC 5.1.3.3). Catalysed by aldose 1-epimerase: GALM (137143210).
- beta-D-Glucose <=> beta-D-Glucose 6-phosphate. ATP + beta-D-Glucose <=> ADP + beta-D-Glucose 6-phosphate (R01600, EC 2.7.1.2). Catalysed by glucokinase: GCK.
- alpha-D-Glucose <=> alpha-D-Glucose 6-phosphate. ATP + alpha-D-Glucose <=> ADP + alpha-D-Glucose 6-phosphate (R01786, EC 2.7.1.2). Catalysed by glucokinase: GCK.
- (S)-3-Hydroxybutanoyl-CoA <=> Acetoacetyl-CoA. (S)-3-Hydroxybutanoyl-CoA + NAD+ <=> Acetoacetyl-CoA + NADH + H+ (R01975, EC 1.1.1.35). Catalysed by 3-hydroxyacyl-CoA dehydrogenase: HADH (137166454); enoyl-CoA hydratase / 3-hydroxyacyl-CoA dehydrogenase / 3,2-trans-enoyl-CoA isomerase: EHHADH (137147064).
- 2-Hexaprenyl-3-methyl-5-hydroxy-6-methoxy-1,4-benzoquinone <=> Ubiquinone-6. 2-Hexaprenyl-3-methyl-5-hydroxy-6-methoxy-1,4-benzoquinone + S-Adenosyl-L-methionine <=> Ubiquinone-6 + S-Adenosyl-L-homocysteine (R02175, EC 2.1.1.64). Catalysed by polyprenyldihydroxybenzoate methyltransferase / 3-demethylubiquinol 3-O-methyltransferase: COQ3.
- Bilirubin beta-diglucuronide <=> D-Urobilinogen. Bilirubin beta-diglucuronide + 2 H2O + 3 Reduced acceptor <=> D-Urobilinogen + 2 D-Glucuronate + 3 Acceptor (R04979, EC 3.2.1.31). Catalysed by beta-glucuronidase: GUSB (137146578).
- Bilirubin <=> Biliverdin. Bilirubin + NAD+ <=> Biliverdin + NADH + H+ (R02391, EC 1.3.1.24). Catalysed by biliverdin reductase: BLVRA (137154622).
- Bilirubin <=> Biliverdin. Bilirubin + NADP+ <=> Biliverdin + NADPH + H+ (R02393, EC 1.3.1.24). Catalysed by biliverdin reductase: BLVRA.
- Prunasin <=> Mandelonitrile. Prunasin + H2O <=> Mandelonitrile + D-Glucose (R02558, EC 3.2.1.21). Catalysed by beta-glucosidase: 137141463.
- Long-chain acyl-CoA <=> Long-chain fatty acid. Long-chain acyl-CoA + H2O <=> Long-chain fatty acid + CoA (R09450, EC 3.1.2.2). Catalysed by acyl-coenzyme A thioesterase THEM4: 137167430; acyl-coenzyme A thioesterase 7: ACOT7 (137165687).
- Prunasin <=> Amygdalin. Prunasin + D-Glucose <=> Amygdalin + H2O (R02985, EC 3.2.1.21). Catalysed by beta-glucosidase: 137141463.
- (S)-3-Hydroxybutanoyl-CoA <=> Crotonoyl-CoA. (S)-3-Hydroxybutanoyl-CoA <=> Crotonoyl-CoA + H2O (R03026, EC 4.2.1.17). Catalysed by enoyl-CoA hydratase: ECHS1 (137147063); enoyl-CoA hydratase / 3-hydroxyacyl-CoA dehydrogenase / 3,2-trans-enoyl-CoA isomerase: EHHADH; enoyl-CoA hydratase / long-chain 3-hydroxyacyl-CoA dehydrogenase: HADHA (137154710).
- (S)-2-Methylbutanoyl-CoA <=> 2-Methylbut-2-enoyl-CoA. (S)-2-Methylbutanoyl-CoA + Acceptor <=> 2-Methylbut-2-enoyl-CoA + Reduced acceptor (R03172, EC 1.3.8.5, 1.3.8.7). Catalysed by acyl-CoA dehydrogenase: ACADM; short-chain 2-methylacyl-CoA dehydrogenase: ACADSB.
- Links (S)-2-Methylbutanoyl-CoA and CoA. (S)-2-Methylbutanoyl-CoA + Enzyme N6-(dihydrolipoyl)lysine <=> CoA + [Dihydrolipoyllysine-residue (2-methylpropanoyl)transferase] S-(2-methylbutanoyl)dihydrolipoyllysine (R03174, EC 2.3.1.168). Catalysed by 2-oxoisovalerate dehydrogenase E2 component (dihydrolipoyl transacylase): DBT (137146833).
- Lathosterol <=> 5alpha-Cholest-8-en-3beta-ol (R03353, EC 5.3.3.5). Catalysed by cholestenol Delta-isomerase: EBP.
- 5-Phosphoribosylamine <=> 5'-Phosphoribosylglycinamide. ATP + 5-Phosphoribosylamine + Glycine <=> ADP + Orthophosphate + 5'-Phosphoribosylglycinamide (R04144, EC 6.3.4.13). Catalysed by phosphoribosylamine--glycine ligase / phosphoribosylglycinamide formyltransferase / phosphoribosylformylglycinamidine cyclo-ligase: GART (137164653), 137164657.
- 5'-Phosphoribosylglycinamide <=> 5'-Phosphoribosyl-N-formylglycinamide. 10-Formyltetrahydrofolate + 5'-Phosphoribosylglycinamide <=> Tetrahydrofolate + 5'-Phosphoribosyl-N-formylglycinamide (R04325, EC 2.1.2.2). Catalysed by phosphoribosylamine--glycine ligase / phosphoribosylglycinamide formyltransferase / phosphoribosylformylglycinamidine cyclo-ligase: GART, 137164657.
- 5'-Phosphoribosyl-N-formylglycinamide <=> 2-(Formamido)-N1-(5'-phosphoribosyl)acetamidine. ATP + 5'-Phosphoribosyl-N-formylglycinamide + L-Glutamine + H2O <=> ADP + Orthophosphate + 2-(Formamido)-N1-(5'-phosphoribosyl)acetamidine + L-Glutamate (R04463, EC 6.3.5.3). Catalysed by phosphoribosylformylglycinamidine synthase: PFAS (137144290).
- 2-(Formamido)-N1-(5'-phosphoribosyl)acetamidine <=> Aminoimidazole ribotide. ATP + 2-(Formamido)-N1-(5'-phosphoribosyl)acetamidine <=> ADP + Orthophosphate + Aminoimidazole ribotide (R04208, EC 6.3.3.1). Catalysed by phosphoribosylamine--glycine ligase / phosphoribosylglycinamide formyltransferase / phosphoribosylformylglycinamidine cyclo-ligase: GART, 137164657.
- 1-(5-Phospho-D-ribosyl)-5-amino-4-imidazolecarboxylate <=> Aminoimidazole ribotide. 1-(5-Phospho-D-ribosyl)-5-amino-4-imidazolecarboxylate <=> Aminoimidazole ribotide + CO2 (R04209, EC 4.1.1.21). Catalysed by phosphoribosylaminoimidazole carboxylase / phosphoribosylaminoimidazole-succinocarboxamide synthase: PAICS (137141640).
- 1-(5-Phospho-D-ribosyl)-5-amino-4-imidazolecarboxylate <=> 1-(5'-Phosphoribosyl)-5-amino-4-(N-succinocarboxamide)-imidazole. ATP + 1-(5-Phospho-D-ribosyl)-5-amino-4-imidazolecarboxylate + L-Aspartate <=> ADP + Orthophosphate + 1-(5'-Phosphoribosyl)-5-amino-4-(N-succinocarboxamide)-imidazole (R04591, EC 6.3.2.6). Catalysed by phosphoribosylaminoimidazole carboxylase / phosphoribosylaminoimidazole-succinocarboxamide synthase: PAICS.
- 1-(5'-Phosphoribosyl)-5-amino-4-(N-succinocarboxamide)-imidazole <=> 1-(5'-Phosphoribosyl)-5-amino-4-imidazolecarboxamide. 1-(5'-Phosphoribosyl)-5-amino-4-(N-succinocarboxamide)-imidazole <=> Fumarate + 1-(5'-Phosphoribosyl)-5-amino-4-imidazolecarboxamide (R04559, EC 4.3.2.2). Catalysed by adenylosuccinate lyase: ADSL (137160745).
- 1-(5'-Phosphoribosyl)-5-amino-4-imidazolecarboxamide <=> 1-(5'-Phosphoribosyl)-5-formamido-4-imidazolecarboxamide. 10-Formyltetrahydrofolate + 1-(5'-Phosphoribosyl)-5-amino-4-imidazolecarboxamide <=> Tetrahydrofolate + 1-(5'-Phosphoribosyl)-5-formamido-4-imidazolecarboxamide (R04560, EC 2.1.2.3). Catalysed by phosphoribosylaminoimidazolecarboxamide formyltransferase / IMP cyclohydrolase: ATIC.
- (2S,3S)-3-Hydroxy-2-methylbutanoyl-CoA <=> 2-Methylacetoacetyl-CoA. (2S,3S)-3-Hydroxy-2-methylbutanoyl-CoA + NAD+ <=> 2-Methylacetoacetyl-CoA + NADH + H+ (R04203, EC 1.1.1.35). Catalysed by 3-hydroxyacyl-CoA dehydrogenase: HADH; enoyl-CoA hydratase / 3-hydroxyacyl-CoA dehydrogenase / 3,2-trans-enoyl-CoA isomerase: EHHADH.
- (2S,3S)-3-Hydroxy-2-methylbutanoyl-CoA <=> 2-Methylbut-2-enoyl-CoA. (2S,3S)-3-Hydroxy-2-methylbutanoyl-CoA <=> 2-Methylbut-2-enoyl-CoA + H2O (R04204, EC 4.2.1.17). Catalysed by enoyl-CoA hydratase: ECHS1; enoyl-CoA hydratase / 3-hydroxyacyl-CoA dehydrogenase / 3,2-trans-enoyl-CoA isomerase: EHHADH; enoyl-CoA hydratase / long-chain 3-hydroxyacyl-CoA dehydrogenase: HADHA.
- 1,7-Dimethylxanthine <=> 5-Acetylamino-6-formylamino-3-methyluracil (R07940, EC 2.3.1.5). Catalysed by arylamine N-acetyltransferase: 137147652.
- 1,7-Dimethylxanthine <=> 1,7-Dimethyluric acid. 1,7-Dimethylxanthine + Oxygen + H2O <=> 1,7-Dimethyluric acid + Hydrogen peroxide (R07977, EC 1.17.3.2). Catalysed by xanthine dehydrogenase/oxidase: XDH (137164187).
- Very-long-chain (3R)-3-hydroxyacyl-CoA <=> Very-long-chain trans-2,3-dehydroacyl-CoA. Very-long-chain (3R)-3-hydroxyacyl-CoA <=> Very-long-chain trans-2,3-dehydroacyl-CoA + H2O (R10827, EC 4.2.1.134). Catalysed by very-long-chain (3R)-3-hydroxyacyl-CoA dehydratase: HACD2 (137153823), HACD4 (137156535), HACD3 (137158034), HACD1 (137162459).
- Very-long-chain trans-2,3-dehydroacyl-CoA <=> Very-long-chain acyl-CoA. Very-long-chain acyl-CoA + NADP+ <=> Very-long-chain trans-2,3-dehydroacyl-CoA + NADPH + H+ (R10828, EC 1.3.1.93). Catalysed by very-long-chain enoyl-CoA reductase: 137146858, TECR (137163263).
- UDP-glucose <=> D-Glucose 1-phosphate. UDP-glucose + H2O <=> UMP + D-Glucose 1-phosphate (R00287, EC 3.6.1.9). Catalysed by ectonucleotide pyrophosphatase/phosphodiesterase family member 1/3: ENPP3 (137152173), ENPP1 (137152174).
- Sucrose <=> D-Fructose. Sucrose + H2O <=> D-Fructose + D-Glucose (R00801, EC 3.2.1.20). Catalysed by lysosomal alpha-glucosidase: GAA (137152547), 137154995; neutral alpha-glucosidase C: GANC (137159675).
- (S)-3-Methyl-2-oxopentanoic acid + Enzyme N6-(lipoyl)lysine <=> [Dihydrolipoyllysine-residue (2-methylpropanoyl)transferase] S-(2-methylbutanoyl)dihydrolipoyllysine + CO2 (R04225, EC 1.2.4.4). Catalysed by 2-oxoisovalerate dehydrogenase E1 component subunit alpha: BCKDHA (137158782).
- Enzyme N6-(dihydrolipoyl)lysine + NAD+ <=> Enzyme N6-(lipoyl)lysine + NADH + H+ (R07618, EC 1.8.1.4). Catalysed by dihydrolipoyl dehydrogenase: DLD.

Other genes on the map:
- BPNT2 (137156748): Golgi-resident PAP phosphatase [K15759; EC 3.1.3.7]

Modules complete in this genome:
- C10-C20 isoprenoid biosynthesis, non-plant eukaryotes (M00367)
